# Pentose and glucuronate interconversions - Mycoplasma capricolum subsp. capripneumoniae 87001
KEGG pathway mcai00040
Organism: Mycoplasma capricolum subsp. capripneumoniae 87001 (Prokaryotes > Bacteria > Mycoplasmatota > Mycoplasma)
Derived from the reference map by orthology, which does not show that the pathway is active here.
Class: Metabolism > Carbohydrate metabolism

Reactions:
D-Glucose 1-phosphate => UDP-glucose. UTP + D-Glucose 1-phosphate <=> Diphosphate + UDP-glucose (R00289, EC 2.7.7.9). Catalysed by UTP--glucose-1-phosphate uridylyltransferase: MCCG_0082.
D-Ribulose 5-phosphate <=> D-Xylulose 5-phosphate (R01529, EC 5.1.3.1). Catalysed by ribulose-phosphate 3-epimerase: MCCG_0322, MCCG_0664.
